akk_GCF_000020225.1 (Zhangjyfree/fast-mic-manuscript): lipid IVA biosynthesis (2,3-diamino-2,3-dideoxy-D-glucopyranose-containing)
Organism: an organism or community that the file does not name
3 reactions and 3 genes.

reaction | equation | compartment | EC | gene rule | PMID
UDP-3-O-[(3R)-3-hydroxymyristoyl]-N-acetylglucosamine amidohydrolase | H2O + UDP-3-O-(beta-hydroxymyristoyl)-N-acetylglucosamine <-> Acetate + UDP-3-O-(beta-hydroxymyristoyl)-D-glucosamine | cytosol | 3.5.1.108 | NC_010655_1_1928 | -
UDP-2,3-bis(3-hydroxytetradecanoyl)glucosamine:2,3-bis-(3-hydroxytetradecanoyl)-alpha-D-glucosaminyl-1-phosphate 2,3-bis(3-hydroxytetradecanoyl)-glucosaminyltransferase | UDP-2,3-bis(3-hydroxytetradecanoyl)glucosamine + Lipid X <-> UDP + Lipid A disaccharide | cytosol | 2.4.1.182 | NC_010655_1_2062 | -
ATP:2,3,2',3'-tetrakis(3-hydroxytetradecanoyl)-D-glucosaminyl-beta-D-1,6-glucosaminyl-alpha-phosphate 4-O'-phosphotransferase | ATP + Lipid A disaccharide -> H+ + ADP + Lipid IV(A) | cytosol | 2.7.1.130 | NC_010655_1_580 | -